One subsystem of 1262769.0 (lanl/friendlyNets), a genome-scale metabolic model of Clostridium sp. CAG:1013: 8 reactions and 11 genes.
The model file names no subsystems; reactions are grouped by the subsystem or pathway that their identifiers have in BiGG, VMH, KEGG or MetaCyc, so a group may be only a fragment of its pathway.

- ATP + Pyruvate + H2CO3 → Oxaloacetate + ADP + Phosphate + H+ in the cytosol. Pyruvate:carbon-dioxide ligase (ADP-forming) (EC 6.4.1.1), encoded by CCX38432.1.
- H2O + Acetyl-CoA + Oxaloacetate → CoA + H+ + Citrate in the cytosol. acetyl-CoA:oxaloacetate C-acetyltransferase (thioester-hydrolysing) (EC 2.3.3.1, 2.3.3.16, 2.3.3.3), encoded by CCX38256.1 or CCX38720.1.
- Citrate ⇌ H2O + cis-Aconitate in the cytosol. citrate hydro-lyase (cis-aconitate-forming) (EC 4.2.1.3, 4.2.1.4), encoded by CCX37476.1.
- Isocitrate ⇌ cis-Aconitate + H2O in the cytosol. isocitrate hydro-lyase (cis-aconitate-forming) (EC 4.2.1.3), encoded by CCX37476.1.
- L-Malate ⇌ H2O + Fumarate in the cytosol. (S)-malate hydro-lyase (fumarate-forming) (EC 4.2.1.2), encoded by CCX36889.1 or CCX37232.1.
- Isocitrate + NADP ⇌ NADPH + H+ + Oxalosuccinate in the cytosol. Isocitrate:NADP+ oxidoreductase (decarboxylating) (EC 1.1.1.42), encoded by CCX37475.1.
- Oxalosuccinate + H+ → 2-Oxoglutarate + CO2 in the cytosol. oxalosuccinate carboxy-lyase (2-oxoglutarate-forming) (EC 1.1.1.42, 4.1.1.-), encoded by CCX37475.1.
- CoA + 2-Oxoglutarate + 2 Oxidizedferredoxin → CO2 + H+ + Succinyl-CoA + 2 Reducedferredoxin in the cytosol. 2-oxoglutarate:ferredoxin oxidoreductase (decarboxylating) (EC 1.2.7.3), encoded by CCX37127.1 or CCX37125.1 or CCX37128.1 or CCX37126.1.

Subsystem: Citrate cycle (TCA cycle)